A KEGG organism pathway
Organism: Sphingomonas sp. CL5.1 (Prokaryotes > Bacteria > Alphaproteobacteria > Sphingomonas)
The steps and any description are KEGG's general ones. This genome's genes are matched to them by orthology.

## Reactions
Homogentisate => 4-Maleylacetoacetate. Homogentisate + Oxygen <=> 4-Maleylacetoacetate (R02519, EC 1.13.11.5). Catalysed by homogentisate 1,2-dioxygenase: F9288_19880.
4-Maleylacetoacetate <=> 4-Fumarylacetoacetate (R03181, EC 5.2.1.2). Catalysed by maleylacetoacetate isomerase: maiA (F9288_03245).
4-Fumarylacetoacetate => Fumarate + Acetoacetate. Acetoacetate + Fumarate <=> 4-Fumarylacetoacetate + H2O (R01364, EC 3.7.1.2). Catalysed by fumarylacetoacetate (FAA) hydrolase: F9288_19960.
Acrylamide => Acrylic acid. Acrylic acid + Ammonia <=> Acrylamide + H2O (R05551, EC 3.5.1.4). Catalysed by amidase: F9288_14115, F9288_16905, F9288_19345.
2-Phenylacetamide => Phenylacetic acid. 2-Phenylacetamide + H2O <=> Phenylacetic acid + Ammonia (R02540, EC 3.5.1.4). Catalysed by amidase: F9288_14115, F9288_16905, F9288_19345.
Phenylacetonitrile => Phenylacetic acid. Phenylacetonitrile + 2 H2O <=> Phenylacetic acid + Ammonia (R07855, EC 3.5.5.1). Catalysed by nitrilase: F9288_11070, F9288_17155.

The pathway described above: Styrene degradation - Sphingomonas sp. CL5.1
KEGG pathway spcl00643
Class: Metabolism > Xenobiotics biodegradation and metabolism
